Nucleotides in Mus musculus
Subsystem of RAW264_7 copy (mabouelkheirdepauw/testxml), a genome-scale metabolic model of Mus musculus. It holds 106 reactions and 48 genes.

1. Adenosine deaminase, extracellular, EC 3.5.4.4
   Adenosine + H2O + H+ -> Inosine + Ammonium  (extracellular)
   Genes: Ada

2. Adenylate kinase, EC 2.7.4.3
   AMP + ATP <-> 2 ADP  (cytoplasm)
   Genes: (Ak7) or (Ak1) or (Ak5) or (Ak5)

3. Adenylate kinase  mitochondrial, EC 2.7.4.3
   AMP + ATP <-> 2 ADP  (mitochondrion)
   Genes: (Ak3l2-ps) or (Ak3l2-ps) or (Ak2) or (Ak2) or (Ak2) or (Ak3l2-ps)

4. Adentylate kinase (GTP), EC 2.7.4.10, 2.7.4.4
   AMP + GTP <-> ADP + GDP  (cytoplasm)
   Genes: (Ak5) or (Ak5)

5. Adentylate kinase  GTP, EC 2.7.4.10, 2.7.4.4
   AMP + GTP <-> ADP + GDP  (mitochondrion)
   Genes: Ak3

6. Adenosine kinase, mitochondria, EC 2.7.1.20, 2.7.1.74
   Adenosine + ATP -> ADP + AMP + H+  (mitochondrion)

7. ADPribose diphosphatase, EC 3.6.1.13
   ADPribose + H2O -> AMP + 2 H+ + alpha-D-Ribose 5-phosphate  (cytoplasm)
   Genes: Nudt5

8. Adenosine monophosphate deaminase, EC 3.5.4.17, 3.5.4.6
   AMP + H2O + H+ -> IMP + Ammonium  (cytoplasm)
   Genes: (Ampd2) or (Ampd1) or (Ampd2) or (Ampd3) or (Ampd2)

9. Adenylosuccinate synthase, EC 6.3.4.4
   L-Aspartate + GTP + IMP -> N6-(1;2-Dicarboxyethyl)-AMP + GDP + 2 H+ + Phosphate  (cytoplasm)
   Genes: (Adss2) or (Adss1) or (Adss1)

10. ADSL1
   N6-(1;2-Dicarboxyethyl)-AMP -> AMP + Fumarate  (cytoplasm)
   Genes: (Adsl) or (Adsl)

11. IMP dehydrogenase, EC 1.1.1.205
   H2O + IMP + NAD+ -> H+ + NADH + Xanthosine 5-phosphate  (cytoplasm)
   Genes: (Impdh1) or (Impdh2-ps) or (Impdh1)

12. GMP synthase, EC 6.3.5.2
   ATP + L-Glutamine + H2O + Xanthosine 5-phosphate -> AMP + L-Glutamate + GMP + 2 H+ + Diphosphate  (cytoplasm)
   Genes: Gmps

13. Guanylate kinase (GMP:ATP), EC 2.7.4.8
   ATP + GMP <-> ADP + GDP  (cytoplasm)
   Genes: Guk1

14. GMP reductase, EC 1.7.1.7
   GMP + 2 H+ + NADPH -> IMP + NADP+ + Ammonium  (cytoplasm)
   Genes: (Gmpr) or (Gmpr2) or (Gmpr2) or (Gmpr2)

15. 5'-nucleotidase (GMP), EC 3.1.3.5
   GMP + H2O -> Guanosine + Phosphate  (cytoplasm)
   Genes: Nt5c2

16. 5'-nucleotidase (XMP), EC 3.1.3.5
   H2O + Xanthosine 5-phosphate -> Phosphate + Xanthosine  (cytoplasm)
   Genes: Nt5c2

17. Purine-nucleoside phosphorylase (Xanthosine), EC 2.4.2.-, 2.4.2.1
   Phosphate + Xanthosine <-> alpha-D-Ribose 1-phosphate + Xanthine  (cytoplasm)
   Genes: Pnp

18. Purine-nucleoside phosphorylase (Adenosine), EC 2.4.2.1
   Adenosine + Phosphate <-> Adenine + alpha-D-Ribose 1-phosphate  (cytoplasm)
   Genes: Pnp

19. ATP:cytidine 5'-phosphotransferase, EC 2.7.1.213, 2.7.1.48
   ATP + Cytidine -> ADP + CMP + H+  (cytoplasm)
   Genes: (Uck2) or (Uck1)

20. Cytidylate kinase (CMP), EC 2.7.4.14, 2.7.4.25
   ATP + CMP <-> ADP + CDP  (cytoplasm)
   Genes: Cmpk1

21. Cytidylate kinase (CMP,dGTP)
   CMP + dGTP <-> CDP + dGDP  (cytoplasm)
   Genes: Cmpk1

22. Cytidylate kinase (CMP)(GTP)
   CMP + GTP <-> CDP + GDP  (cytoplasm)
   Genes: (Ak5) or (Ak5)

23. CYTK5
   CTP + dCMP <-> CDP + dCDP  (cytoplasm)
   Genes: Cmpk1

24. CYTK6
   CMP + CTP <-> 2 CDP  (cytoplasm)
   Genes: Cmpk1

25. Cytidylate kinase (CMP,UTP)
   CMP + UTP <-> CDP + UDP  (cytoplasm)
   Genes: Cmpk1

26. Cytidylate kinase (CMP,dATP)
   CMP + dATP <-> CDP + dADP  (cytoplasm)
   Genes: Cmpk1

27. Cytidylate kinase (CMP,dCTP)
   CMP + dCTP <-> CDP + dCDP  (cytoplasm)
   Genes: Cmpk1

28. Nucleoside-diphosphate kinase (ATP:CDP), EC 2.7.4.6
   ATP + CDP <-> ADP + CTP  (cytoplasm)
   Genes: (Nme3) or (Nme7) or (Nme2 and Nme1) or (Nme7) or (Nme6) or (Nme2 and Nme1)

29. UMP kinase (CTP)
   CTP + UMP <-> CDP + UDP  (cytoplasm)
   Genes: Cmpk1

30. Ribonucleoside-diphosphate reductase (CDP), EC 1.17.4.1
   CDP + Reduced thioredoxin -> dCDP + H2O + Oxidized thioredoxin  (cytoplasm)
   Genes: Rrm1 and Rrm2

31. Cytidylate kinase (dCMP,dGTP)
   dCMP + dGTP <-> dCDP + dGDP  (cytoplasm)
   Genes: Cmpk1

32. Cytidylate kinase (dCMP,dCTP)
   dCMP + dCTP <-> 2 dCDP  (cytoplasm)
   Genes: Cmpk1

33. Cytidylate kinase (dCMP,dATP)
   dATP + dCMP <-> dADP + dCDP  (cytoplasm)
   Genes: Cmpk1

34. Adenylate kinase (d form)
   dAMP + dATP <-> 2 dADP  (cytoplasm)
   Genes: (Ak5) or (Ak5)

35. Nucleoside-diphosphate kinase (ATP:dADP), EC 2.7.4.6
   ATP + dADP <-> ADP + dATP  (cytoplasm)
   Genes: (Nme3) or (Nme2 and Nme1) or (Nme6) or (Nme7) or (Nme7) or (Nme2 and Nme1)

36. UMP kinase (dATP)
   dATP + UMP <-> dADP + UDP  (cytoplasm)
   Genes: Cmpk1

37. Cytidylate kinase (dCMP,UTP)
   dCMP + UTP <-> dCDP + UDP  (cytoplasm)
   Genes: Cmpk1

38. Cytidylate kinase (dCMP), EC 2.7.4.13, 2.7.4.14, 2.7.4.25
   ATP + dCMP <-> ADP + dCDP  (cytoplasm)
   Genes: Cmpk1

39. Cytidylate kinase (dCMP)(GTP)
   dCMP + GTP <-> dCDP + GDP  (cytoplasm)
   Genes: (Ak5) or (Ak5)

40. Nucleoside-diphosphate kinase (ATP:dCDP), EC 2.7.4.6
   ATP + dCDP <-> ADP + dCTP  (cytoplasm)
   Genes: (Nme3) or (Nme2 and Nme1) or (Nme6) or (Nme7) or (Nme7) or (Nme2 and Nme1)

41. UMP kinase (dCTP)
   dCTP + UMP <-> dCDP + UDP  (cytoplasm)
   Genes: Cmpk1

42. Deoxyguanylate kinase (dGMP:ATP), EC 2.7.4.12, 2.7.4.13, 2.7.4.8
   ATP + dGMP <-> ADP + dGDP  (cytoplasm)
   Genes: Guk1

43. Nucleoside-diphosphate kinase (ATP:dGDP), EC 2.7.4.6
   ATP + dGDP <-> ADP + dGTP  (cytoplasm)
   Genes: (Nme3) or (Nme2 and Nme1) or (Nme6) or (Nme7) or (Nme7) or (Nme2 and Nme1)

44. UMP kinase (dGTP)
   dGTP + UMP <-> dGDP + UDP  (cytoplasm)
   Genes: Cmpk1

45. Thioredoxin reductase (NADPH), EC 1.6.4.5, 1.8.1.9
   H+ + NADPH + Oxidized thioredoxin -> NADP+ + Reduced thioredoxin  (cytoplasm)
   Genes: (Txnrd1) or (Txnrd1) or (Txnrd1) or (Txnrd1)

46. Ribonucleoside-diphosphate reductase (ADP), EC 1.17.4.1
   ADP + Reduced thioredoxin -> dADP + H2O + Oxidized thioredoxin  (cytoplasm)
   Genes: Rrm1 and Rrm2

47. Ribonucleoside-diphosphate reductase (GDP), EC 1.17.4.1
   GDP + Reduced thioredoxin -> dGDP + H2O + Oxidized thioredoxin  (cytoplasm)
   Genes: Rrm1 and Rrm2

48. Ribonucleoside-diphosphate reductase (UDP), EC 1.17.4.1
   Reduced thioredoxin + UDP -> dUDP + H2O + Oxidized thioredoxin  (cytoplasm)
   Genes: Rrm1 and Rrm2

49. Nucleoside-diphosphatase (dUDP), EC 3.6.1.23
   dUDP + H2O -> dUMP + H+ + Phosphate  (cytoplasm)
   Genes: Dtymk

50. Thymidylate synthase, EC 2.1.1.45
   dUMP + 5;10-Methylenetetrahydrofolate -> 7;8-Dihydrofolate + dTMP  (cytoplasm)
   Genes: Tyms

51. DTMP kinase, EC 2.7.4.12, 2.7.4.13, 2.7.4.9
   ATP + dTMP <-> ADP + dTDP  (cytoplasm)
   Genes: Dtymk

52. Nucleoside-diphosphate kinase (ATP:dTDP), EC 2.7.4.6
   ATP + dTDP <-> ADP + dTTP  (cytoplasm)
   Genes: (Nme3) or (Nme2 and Nme1) or (Nme6) or (Nme7) or (Nme7) or (Nme2 and Nme1)

53. Nucleoside-diphosphate kinase (ATP:dUDP), EC 2.7.4.6
   ATP + dUDP <-> ADP + dUTP  (cytoplasm)
   Genes: (Nme3) or (Nme2 and Nme1) or (Nme6) or (Nme7) or (Nme7) or (Nme2 and Nme1)

54. Cytidylate kinase (CMP,dGTP),nuclear
   CMP + dGTP <-> CDP + dGDP  (nucleus)
   Genes: Cmpk1

55. Cytidylate kinase (CMP),nuclear, EC 2.7.4.14, 2.7.4.25
   ATP + CMP <-> ADP + CDP  (nucleus)
   Genes: Cmpk1

56. Cytidylate kinase (dCMP,CTP),nuclear
   CTP + dCMP <-> CDP + dCDP  (nucleus)
   Genes: Cmpk1

57. Cytidylate kinase (CMP),nuclear
   CMP + GTP <-> CDP + GDP  (nucleus)
   Genes: Cmpk1

58. Cytidylate kinase (CMP,CTP),nuclear
   CMP + CTP <-> 2 CDP  (nucleus)
   Genes: Cmpk1

59. Cytidylate kinase (CMP,UTP),nuclear
   CMP + UTP <-> CDP + UDP  (nucleus)
   Genes: Cmpk1

60. Cytidylate kinase (CMP,dATP),nuclear
   CMP + dATP <-> CDP + dADP  (nucleus)
   Genes: Cmpk1

61. Cytidylate kinase (CMP,dCTP),nuclear
   CMP + dCTP <-> CDP + dCDP  (nucleus)
   Genes: Cmpk1

62. UMP kinase (CTP),nuclear
   CTP + UMP <-> CDP + UDP  (nucleus)
   Genes: Cmpk1

63. Cytidylate kinase (dCMP,dGTP),nuclear
   dCMP + dGTP <-> dCDP + dGDP  (nucleus)
   Genes: Cmpk1

64. Cytidylate kinase (dCMP,dCTP),nuclear
   dCMP + dCTP <-> 2 dCDP  (nucleus)
   Genes: Cmpk1

65. Cytidylate kinase (dCMP,dATP),nuclear
   dATP + dCMP <-> dADP + dCDP  (nucleus)
   Genes: Cmpk1

66. UMP kinase (dATP),nuclear
   dATP + UMP <-> dADP + UDP  (nucleus)
   Genes: Cmpk1

67. Cytidylate kinase (dCMP,CTP),nuclear
   dCMP + UTP <-> dCDP + UDP  (nucleus)
   Genes: Cmpk1

68. Cytidylate kinase (dCMP),nuclear, EC 2.7.4.13, 2.7.4.14, 2.7.4.25
   ATP + dCMP <-> ADP + dCDP  (nucleus)
   Genes: Cmpk1

69. Cytidylate kinase (dCMP,GTP),nuclear
   dCMP + GTP <-> dCDP + GDP  (nucleus)
   Genes: Cmpk1

70. UMP kinase (dCTP),nuclear
   dCTP + UMP <-> dCDP + UDP  (nucleus)
   Genes: Cmpk1

71. UMP kinase (dGTP),nuclear
   dGTP + UMP <-> dGDP + UDP  (nucleus)
   Genes: Cmpk1

72. Deoxyadenosine deaminase, extracellular, EC 3.5.4.4
   Deoxyadenosine + H2O + H+ -> Deoxyinosine + Ammonium  (extracellular)
   Genes: Ada

73. Deoxycytidine kinase, nuclear (ATP), EC 2.7.1.145, 2.7.1.213, 2.7.1.74
   ATP + Deoxycytidine <-> ADP + dCMP + H+  (nucleus)
   Genes: Dck

74. Deoxycytidine kinase, nuclear (UTP), EC 2.7.1.74
   Deoxycytidine + UTP <-> dCMP + H+ + UDP  (nucleus)
   Genes: Dck

75. Deoxycytidine deaminase, nuclear, EC 3.5.4.5
   Deoxycytidine + H2O + H+ -> Deoxyuridine + Ammonium  (nucleus)
   Genes: Aicda

76. Deoxyguanosine kinase, EC 2.7.1.113, 2.7.1.145, 2.7.1.74
   ATP + Deoxyguanosine -> ADP + dGMP + H+  (mitochondrion)
   Genes: (Dguok) or (Dguok) or (Dguok) or (Dguok) or (Dguok)

77. Deoxyguanylate kinase (dGMP:dATP) (mitochondrial)
   dATP + dGMP <-> dADP + dGDP  (mitochondrion)

78. Nucleoside-diphosphate kinase, mitochondria, EC 2.7.4.6
   ATP + dADP <-> ADP + dATP  (mitochondrion)
   Genes: Nme4

79. Nucleoside-diphosphate kinase (ATP:dGDP), mitochondrial, EC 2.7.4.6
   ATP + dGDP <-> ADP + dGTP  (mitochondrion)
   Genes: Nme4

80. Deoxyuridine kinase (ATP:Deoxyuridine), EC 2.7.1.145, 2.7.1.21
   ATP + Deoxyuridine -> ADP + dUMP + H+  (cytoplasm)
   Genes: (Tk1) or (Tk2)

81. Deoxyuridine phosphorylase, EC 2.4.2.1, 2.4.2.2, 2.4.2.3
   Deoxyuridine + Phosphate <-> 2-Deoxy-D-ribose 1-phosphate + Uracil  (cytoplasm)
   Genes: (Pnp) or (Upp2)

82. Nucleoside-diphosphate kinase (ATP:GDP), EC 2.7.4.6
   ATP + GDP <-> ADP + GTP  (cytoplasm)
   Genes: (Nme3) or (Nme6) or (Nme2 and Nme1) or (Nme7) or (Nme2 and Nme1) or (Nme7)

83. Nucleoside-diphosphate kinase (ATP:GDP), mitochondrial, EC 2.7.4.6
   ATP + GDP <-> ADP + GTP  (mitochondrion)
   Genes: Nme4

84. Nucleoside-diphosphate kinase (ATP:UDP), EC 2.7.4.6
   ATP + UDP <-> ADP + UTP  (cytoplasm)
   Genes: (Nme3) or (Nme7) or (Nme2 and Nme1) or (Nme6) or (Nme2 and Nme1) or (Nme7)

85. CTP synthase  NH3, EC 6.3.4.2
   ATP + Ammonium + UTP -> ADP + CTP + 2 H+ + Phosphate  (cytoplasm)
   Genes: Ctps1

86. UMP kinase (UTP)
   UMP + UTP <-> 2 UDP  (cytoplasm)
   Genes: Cmpk1

87. ATP:dTDP phosphotransferase, mitochondria, EC 2.7.4.6
   ATP + dTDP <-> ADP + dTTP  (mitochondrion)
   Genes: Nme4

88. Nucleoside-diphosphate kinase (ATP:dUDP), nuclear, EC 2.7.4.6
   ATP + dUDP <-> ADP + dUTP  (nucleus)
   Genes: (Nme2 and Nme1) or (Nme1 and Nme2)

89. DUTP diphosphatase, nuclear, EC 3.6.1.-, 3.6.1.23, 3.6.1.9
   dUTP + H2O -> dUMP + H+ + Diphosphate  (nucleus)
   Genes: Dut

90. ATP:dCDP phosphotransferase, mitochondria, EC 2.7.4.6
   ATP + dCDP <-> ADP + dCTP  (mitochondrion)
   Genes: Nme4

91. 5'-nucleotidase (dAMP), EC 3.1.3.5, 3.1.3.89
   dAMP + H2O -> Deoxyadenosine + Phosphate  (cytoplasm)
   Genes: Nt5c2

92. Deoxyadenosine deaminase, EC 3.5.4.4
   Deoxyadenosine + H2O + H+ -> Deoxyinosine + Ammonium  (cytoplasm)
   Genes: Ada

93. 5'-nucleotidase (AMP), EC 3.1.3.5
   AMP + H2O -> Adenosine + Phosphate  (cytoplasm)
   Genes: (Nt5c2) or (S0001) or (S0001)

94. Adenosine kinase, EC 2.7.1.20, 2.7.1.74
   Adenosine + ATP -> ADP + AMP + H+  (cytoplasm)
   Genes: (Adk) or (Adk)

95. 5'-nucleotidase (dGMP), EC 3.1.3.5, 3.1.3.89
   dGMP + H2O -> Deoxyguanosine + Phosphate  (cytoplasm)
   Genes: (Nt5c2) or (Nt5c)

96. Thymidine kinase (ATP:thymidine), EC 2.7.1.145, 2.7.1.21
   ATP + Thymidine -> ADP + dTMP + H+  (cytoplasm)
   Genes: (Tk2) or (Tk1)

97. UMP kinase, EC 2.7.4.14, 2.7.4.22, 2.7.4.4
   ATP + UMP <-> ADP + UDP  (cytoplasm)
   Genes: Cmpk1

98. UMP kinase (UTP),nuclear
   UMP + UTP <-> 2 UDP  (nucleus)
   Genes: Cmpk1

99. UMP kinase (GTP)
   GTP + UMP <-> GDP + UDP  (cytoplasm)
   Genes: Cmpk1

100. UMP kinase (GTP),nuclear
   GTP + UMP <-> GDP + UDP  (nucleus)
   Genes: Cmpk1

101. UMP kinase  nuclear, EC 2.7.4.14, 2.7.4.22, 2.7.4.4
   ATP + UMP <-> ADP + UDP  (nucleus)
   Genes: Cmpk1

102. DUTP diphosphatase, EC 3.6.1.-, 3.6.1.23, 3.6.1.9
   dUTP + H2O -> dUMP + H+ + Diphosphate  (mitochondrion)
   Genes: Dut

103. Uridylate kinase (dUMP), mitochondrial, EC 2.7.4.13, 2.7.4.4, 2.7.4.9
   ATP + dUMP <-> ADP + dUDP  (mitochondrion)

104. ATP:dUDP phosphotransferase, mitochondria, EC 2.7.4.6
   ATP + dUDP <-> ADP + dUTP  (mitochondrion)
   Genes: Nme4

105. 5'-nucleotidase (dTMP), mitochondrial, EC 3.1.3.35, 3.1.3.5, 3.1.3.89
   dTMP + H2O -> Phosphate + Thymidine  (mitochondrion)
   Genes: Nt5m

106. Thymidine kinase (ATP:thymidine), EC 2.7.1.145, 2.7.1.21
   ATP + Thymidine -> ADP + dTMP + H+  (mitochondrion)
   Genes: Tk2

Genes: Ada, Ak7, Ak1, Ak5, Ak3l2-ps, Ak2, Ak3, Adk, Nudt5, Adsl, Adss2, Adss1, Ampd2, Ampd1, Ampd3, Ctps1, Uck2, Uck1, Cmpk1, Dck, Aicda, Guk1, Dguok, Dtymk, Tk1, Tk2, Pnp, Upp2, Dut, Gmpr, Gmpr2, Gmps, Impdh1, Impdh2-ps, Nme3, Nme6, Nme2, Nme1, Nme7, Nme4, Nt5c2, Nt5m, S0001, Nt5c, Rrm1, Rrm2, Tyms, Txnrd1